Fructose and mannose metabolism in Saccharomyces cerevisiae S288C
Subsystem of The Consensus Genome-Scale Metabolic Model of Yeast (hongzhonglu/digital_cell_course), a genome-scale metabolic model of Saccharomyces cerevisiae S288C. It holds 5 reactions and 5 genes.

reaction | equation | compartment | EC | gene rule | PMID
mannose-1-phosphate guanylyltransferase | D-mannose 1-phosphate + GTP + H+ -> diphosphate + GDP-alpha-D-mannose | cytoplasm | 2.7.7.13 | PSA1 | -
phosphomannomutase | D-mannose 1-phosphate <-> D-mannose 6-phosphate | cytoplasm | 5.4.2.8 | SEC53 | -
mannose-6-phosphate isomerase | D-mannose 6-phosphate <-> D-fructose 6-phosphate | cytoplasm | 5.3.1.8 | PMI40 | -
6-phosphofructo-2-kinase | ATP + D-fructose 6-phosphate -> ADP + beta-D-fructose 2,6-bisphosphate + H+ | cytoplasm | 2.7.1.105 | PFK26 or PFK27 | -
fructose-1-phosphate kinase | ATP + D-fructose 1-phosphate -> ADP + D-fructose 1,6-bisphosphate + H+ | cytoplasm | - | - | -

Genes: PFK26, PFK27, PSA1, PMI40, SEC53